One subsystem of SRR9220398.asm1 (Gibbons-Lab/2021_microbiome_course_data), a genome-scale metabolic model of an organism or community that the file does not name: 9 reactions and 8 genes.
The model file names no subsystems; reactions are grouped by the subsystem or pathway that their identifiers have in BiGG, VMH, KEGG or MetaCyc, so a group may be only a fragment of its pathway.

reaction | equation | compartment | EC | gene rule | PMID
Allantoinase | Allantoin + H2O -> Allantoate + H+ | cytosol | 3.5.2.5 | k141_304_10 or k141_896_2 | -
Carbamate kinase | ATP + CO2 + Ammonium <-> ADP + Carbamoyl phosphate + 2 H+ | cytosol | 2.7.2.2 | k141_613_36 | -
Glutamate dehydrogenase (NAD) | L-Glutamate + H2O + NAD+ <-> 2-Oxoglutarate + 2 H+ + NADH + Ammonia | cytosol | 1.4.1.2, 1.4.1.3, 1.4.1.4 | k141_993_3 | -
Carboxylic acid dissociation | CO2 + H2O <-> Carbonic acid | cytosol | - | k141_304_2 | -
NADH:flavorubredoxin oxidoreductase | H+ + NADH + 2 Nitric oxide -> H2O + Nitrous oxide + NAD+ | cytosol | 1.7.1.14 | k141_1035_22 or k141_52_47 | -
Nitrite Reductase (NADPH) | 5 H+ + 3 NADPH + Nitrite -> 2 H2O + 3 NADP+ + Ammonium | cytosol | 1.7.1.4 | k141_1035_22 or k141_52_8 | -
Nitrite reductase (NADH) | 4 H+ + 3 NADH + Nitrite -> H2O + 3 NAD+ + Ammonium hydroxide | cytosol | - | k141_52_8 | -
Nitrite reductase (NADPH) | 4 H+ + 3 NADPH + Nitrite -> H2O + 3 NADP+ + Ammonium hydroxide | cytosol | 1.7.1.4 | k141_52_8 | -
Ureidoglycolate hydrolase | H2O + 2 H+ + (-)-Ureidoglycolate -> CO2 + Glyoxylate + 2 Ammonium | cytosol | 3.5.1.116, 3.5.3.19 | - | -

Genes: k141_304_10, k141_896_2, k141_613_36, k141_993_3, k141_304_2, k141_1035_22, k141_52_47, k141_52_8

Subsystem: Nitrogen metabolism